1348662.3 (emmamglass/PATHGENN): Lipopolysaccharide biosynthesis
Organism: Corynebacterium argentoratense DSM 44202
3 reactions and 3 genes.
The model file names no subsystems; reactions are grouped by the subsystem or pathway that their identifiers have in BiGG, VMH, KEGG or MetaCyc, so a group may be only a fragment of its pathway.
The model names genes by KEGG entries, such as glo:Glov_2207. These are probably homologs, not this organism's own genes.

- kdo2-lipid iva + Dodecanoyl-ACP ⇌ Lauroyl-KDO2-lipid IV(A) + ACP in the cytosol. LAUROYLACYLTRAN-RXN (EC 2.3.1.-, 2.3.1.241), encoded by glo:Glov_2207.
- UDP-2,3-bis(3-hydroxytetradecanoyl)glucosamine + Lipid X ⇌ Lipid A disaccharide + UDP in the cytosol. Udp-2,3-Bis(3-Hydroxytetradecanoyl)Glucosamine:2,3-Bis-(3-Hydroxytetradecanoyl)-Alpha-D-Glucosaminyl-1-Phosphate 2,3-Bis(3-Hydroxytetradecanoyl)-Glucosaminyltransferase (EC 2.4.1.182), encoded by bacc:BRDCF_p905.
- ATP + Lipid A disaccharide ⇌ Lipid IV(A) + ADP + H+ in the cytosol. Lipid-A 4'-Kinase (EC 2.7.1.130), encoded by vei:Veis_4893.